Path2Models BMID000000142776: Ascorbate and aldarate metabolism
Organism: Taylorella equigenitalis ATCC 35865
1 reaction and 1 gene.
The model assigns no subsystems; reactions are grouped by the KEGG pathway of their KEGG reaction, so a group may be only a fragment of its pathway. Arrows are two-way because the pipeline did not curate directions.

- ascorbate + Protein N(pi)-phospho-L-histidine <-> Protein histidine + L-ascorbate-6-phosphate in the intracellular. R07671 (EC 2.7.1.69), encoded by KUI_1095. KEGG R07671.